ecYeast9_PRESTO (HanhanXioyoge/ECOMAP): Transport (part 11 of 39)
Organism: Saccharomyces cerevisiae S288C
5260 reactions and 573 genes.
The model file names no subsystems; reactions are grouped by the subsystem or pathway that their identifiers have in BiGG, VMH, KEGG or MetaCyc, so a group may be only a fragment of its pathway.

reaction | equation | compartment | EC | gene rule | PMID
r_3064_EXP_1: PS phospholipase B (1-18:0, 2-18:1), cell envelope | H2O [cell envelope] + phosphatidyl-L-serine (1-18:0, 2-18:1) [cell envelope] + 0.0197454 prot_Q03674 [cytoplasm] => H+ [cell envelope] + oleate [cell envelope] + 1-acylglycerophosphoserine (18:0) [cell envelope] | several | 3.1.1.5 | PLB2 | -
r_3068_EXP_1: LPS phospholipase B (18:0), cell envelope | H2O [cell envelope] + 1-acylglycerophosphoserine (18:0) [cell envelope] + 0.0197454 prot_Q03674 [cytoplasm] => H+ [cell envelope] + stearate [cell envelope] + sn-glycero-3-phosphoserine [cell envelope] | several | 3.1.1.5 | PLB2 | -
r_3068_EXP_2: LPS phospholipase B (18:0), cell envelope | H2O [cell envelope] + 1-acylglycerophosphoserine (18:0) [cell envelope] + 0.0196465 prot_Q08108 [cytoplasm] => H+ [cell envelope] + stearate [cell envelope] + sn-glycero-3-phosphoserine [cell envelope] | several | 3.1.1.5 | PLB3 | -
r_3064_EXP_2: PS phospholipase B (1-18:0, 2-18:1), cell envelope | H2O [cell envelope] + phosphatidyl-L-serine (1-18:0, 2-18:1) [cell envelope] + 0.0196465 prot_Q08108 [cytoplasm] => H+ [cell envelope] + oleate [cell envelope] + 1-acylglycerophosphoserine (18:0) [cell envelope] | several | 3.1.1.5 | PLB3 | -
r_3899_REV: phosphatidyl-L-serine (1-18:0, 2-18:1) transport, ER membrane-cell envelope (reversible) | phosphatidyl-L-serine (1-18:0, 2-18:1) [cell envelope] + 0.116308 prot_P40527 [cytoplasm] => phosphatidyl-L-serine (1-18:0, 2-18:1) [endoplasmic reticulum membrane] | several | - | NEO1 | -
r_3985: phosphatidyl-L-serine (1-18:0, 2-18:1) [endoplasmic reticulum membrane] SLIME rxn | phosphatidyl-L-serine (1-18:0, 2-18:1) [endoplasmic reticulum membrane] => 0.790072 phosphatidyl-L-serine backbone [endoplasmic reticulum membrane] + 0.284483 C18:0 chain [cytoplasm] + 0.282467 C18:1 chain [cytoplasm] | several | - | - | -
r_3987: phosphatidyl-L-serine transport, ER membrane-cytoplasm | phosphatidyl-L-serine backbone [endoplasmic reticulum membrane] => phosphatidyl-L-serine backbone [cytoplasm] | several | - | - | -
r_3987_REV: phosphatidyl-L-serine transport, ER membrane-cytoplasm (reversible) | phosphatidyl-L-serine backbone [cytoplasm] => phosphatidyl-L-serine backbone [endoplasmic reticulum membrane] | several | - | - | -
r_2460: PI synthase (1-18:0, 2-18:1), ER membrane | CDP-diacylglycerol (1-18:0, 2-18:1) [endoplasmic reticulum membrane] + myo-inositol [endoplasmic reticulum membrane] + 15.2108 prot_P06197 [cytoplasm] => 2 H+ [endoplasmic reticulum membrane] + CMP [endoplasmic reticulum membrane] + 1-phosphatidyl-1D-myo-inositol (1-18:0, 2-18:1) [endoplasmic reticulum membrane] | several | 2.7.8.11 | PIS1 | -
r_2463_REV: lysoPI acyltransferase (1-18:0, 2-18:1), ER membrane (reversible) | CoA [endoplasmic reticulum membrane] + 1-phosphatidyl-1D-myo-inositol (1-18:0, 2-18:1) [endoplasmic reticulum membrane] + 1.78553 prot_P38226 [cytoplasm] => stearoyl-CoA [endoplasmic reticulum membrane] + sn-2-acyl-1-lysophosphatidylinositol (18:1) [endoplasmic reticulum membrane] | several | 2.3.-.- | CST26 | -
r_2314: dihydroxyacetone phosphate acyltransferase (18:0), ER membrane | 2 H+ [endoplasmic reticulum membrane] + stearoyl-CoA [endoplasmic reticulum membrane] + dihydroxyacetone phosphate [endoplasmic reticulum membrane] + 253.102 prot_P36148 [cytoplasm] => CoA [endoplasmic reticulum membrane] + acylglycerone phosphate (18:0) [endoplasmic reticulum membrane] | several | 2.3.1.15, 2.3.1.42 | GPT2 | -
r_2326: acyl dhap reductase (18:0), ER membrane | H+ [endoplasmic reticulum membrane] + NADPH [endoplasmic reticulum membrane] + acylglycerone phosphate (18:0) [endoplasmic reticulum membrane] + 0.09115 prot_P40471 [cytoplasm] => NADP(+) [endoplasmic reticulum membrane] + 1-acyl-sn-glycerol 3-phosphate (18:0) [endoplasmic reticulum membrane] | several | 1.1.1.101 | AYR1 | -
r_2337_EXP_1: 1-acyl-sn-glycerol-3-phosphate acyltransferase (1-18:0, 2-18:1), ER membrane | oleoyl-CoA [endoplasmic reticulum membrane] + 1-acyl-sn-glycerol 3-phosphate (18:0) [endoplasmic reticulum membrane] + 0.278905 prot_P33333 [cytoplasm] => CoA [endoplasmic reticulum membrane] + phosphatidate (1-18:0, 2-18:1) [endoplasmic reticulum membrane] | several | 2.3.1.23, 2.3.1.51 | SLC1 | -
r_2337_EXP_2: 1-acyl-sn-glycerol-3-phosphate acyltransferase (1-18:0, 2-18:1), ER membrane | oleoyl-CoA [endoplasmic reticulum membrane] + 1-acyl-sn-glycerol 3-phosphate (18:0) [endoplasmic reticulum membrane] + 0.594469 prot_Q08548 [cytoplasm] => CoA [endoplasmic reticulum membrane] + phosphatidate (1-18:0, 2-18:1) [endoplasmic reticulum membrane] | several | 2.3.1.23, 2.3.1.51 | ALE1 | -
r_2462: lysoPI acyltransferase (1-18:0, 2-16:1), ER membrane | stearoyl-CoA [endoplasmic reticulum membrane] + sn-2-acyl-1-lysophosphatidylinositol (16:1) [endoplasmic reticulum membrane] + 2.77683 prot_P38226 [cytoplasm] => CoA [endoplasmic reticulum membrane] + 1-phosphatidyl-1D-myo-inositol (1-18:0, 2-16:1) [endoplasmic reticulum membrane] | several | 2.3.-.- | CST26 | -
r_2462_REV: lysoPI acyltransferase (1-18:0, 2-16:1), ER membrane (reversible) | CoA [endoplasmic reticulum membrane] + 1-phosphatidyl-1D-myo-inositol (1-18:0, 2-16:1) [endoplasmic reticulum membrane] + 1.78553 prot_P38226 [cytoplasm] => stearoyl-CoA [endoplasmic reticulum membrane] + sn-2-acyl-1-lysophosphatidylinositol (16:1) [endoplasmic reticulum membrane] | several | 2.3.-.- | CST26 | -
r_2463: lysoPI acyltransferase (1-18:0, 2-18:1), ER membrane | stearoyl-CoA [endoplasmic reticulum membrane] + sn-2-acyl-1-lysophosphatidylinositol (18:1) [endoplasmic reticulum membrane] + 3.03805 prot_P38226 [cytoplasm] => CoA [endoplasmic reticulum membrane] + 1-phosphatidyl-1D-myo-inositol (1-18:0, 2-18:1) [endoplasmic reticulum membrane] | several | 2.3.-.- | CST26 | -
r_3568_REV: 1-phosphatidyl-1D-myo-inositol (1-18:0, 2-18:1) transport, cytoplasm-ER membrane (reversible) | 1-phosphatidyl-1D-myo-inositol (1-18:0, 2-18:1) [endoplasmic reticulum membrane] => 1-phosphatidyl-1D-myo-inositol (1-18:0, 2-18:1) [cytoplasm] | several | - | - | -
r_3568: 1-phosphatidyl-1D-myo-inositol (1-18:0, 2-18:1) transport, cytoplasm-ER membrane | 1-phosphatidyl-1D-myo-inositol (1-18:0, 2-18:1) [cytoplasm] => 1-phosphatidyl-1D-myo-inositol (1-18:0, 2-18:1) [endoplasmic reticulum membrane] | several | - | - | -
r_3811: 1-phosphatidyl-1D-myo-inositol (1-18:0, 2-18:1) transport, ER membrane-Golgi membrane | 1-phosphatidyl-1D-myo-inositol (1-18:0, 2-18:1) [endoplasmic reticulum membrane] => 1-phosphatidyl-1D-myo-inositol (1-18:0, 2-18:1) [Golgi membrane] | several | - | - | -
r_2842: phosphatidylinositol 4-kinase (1-18:0, 2-18:1), Golgi membrane | H+ [Golgi membrane] + ATP [Golgi membrane] + 1-phosphatidyl-1D-myo-inositol (1-18:0, 2-18:1) [Golgi membrane] + 2.20728 prot_Q06389 [cytoplasm] + 12.026 prot_P39104 [cytoplasm] => ADP [Golgi membrane] + 1-phosphatidyl-1D-myo-inositol 4-phosphate (1-18:0, 2-18:1) [Golgi membrane] | several | 2.7.1.67 | FRQ1 and PIK1 | -
r_3174: PI 4-P phosphatase (1-18:0, 2-18:1), Golgi membrane | H2O [Golgi membrane] + 1-phosphatidyl-1D-myo-inositol 4-phosphate (1-18:0, 2-18:1) [Golgi membrane] + 7.56694 prot_P32368 [cytoplasm] => phosphate [Golgi membrane] + 2 H+ [Golgi membrane] + 1-phosphatidyl-1D-myo-inositol (1-18:0, 2-18:1) [Golgi membrane] | several | 3.1.3.- | SAC1 | -
r_3354: inositolphosphotransferase (PI (1-18:0, 2-18:1) MIPC-A (C24)) | mannosylinositol phosphorylceramide A (C24) [Golgi] + 1-phosphatidyl-1D-myo-inositol (1-18:0, 2-18:1) [Golgi membrane] + 1.59344 prot_P38954 [cytoplasm] => inositol phosphomannosylinositol phosphoceramide A (C24) [Golgi] + diglyceride (1-18:0, 2-18:1) [Golgi membrane] | several | 2.-.-.- | IPT1 | -
r_1479: inositol phosphomannosylinositol phosphoceramide A (C24) [Golgi] SLIME rxn | inositol phosphomannosylinositol phosphoceramide A (C24) [Golgi] => 1.29853 inositol phosphomannosylinositol phosphoceramide backbone [Golgi] + 0.284483 C18:0 chain [cytoplasm] + 0.368644 C24:0 chain [cytoplasm] | several | - | - | -
r_1920: M(IP)2C transport | inositol phosphomannosylinositol phosphoceramide A (C24) [Golgi] => inositol phosphomannosylinositol phosphoceramide A (C24) [endoplasmic reticulum] | several | - | - | -
r_0606: IPS phospholipase C | H2O [endoplasmic reticulum] + inositol phosphomannosylinositol phosphoceramide A (C24) [endoplasmic reticulum] + 4.05023 prot_P40015 [cytoplasm] => ceramide-1 (C24) [endoplasmic reticulum] + mannose-(1D-myo-inositol 1-phosphate)2 [endoplasmic reticulum] | several | 3.1.4.- | ISC1 | -
r_0260: ceramide-1 hydroxylase (24C) | ceramide-1 (C24) [endoplasmic reticulum] + H+ [endoplasmic reticulum] + NADPH [endoplasmic reticulum] + oxygen [endoplasmic reticulum] + 8.90805 prot_Q03529 [cytoplasm] => ceramide-2' (C24) [endoplasmic reticulum] + H2O [endoplasmic reticulum] + NADP(+) [endoplasmic reticulum] | several | 1.-.-.- | SCS7 | -
r_1121: ceramide-2' (sphinganine:n-C24:0OH) transport | ceramide-2' (C24) [endoplasmic reticulum] => ceramide-2' (C24) [Golgi] | several | - | - | -
r_1121_REV: ceramide-2' (sphinganine:n-C24:0OH) transport (reversible) | ceramide-2' (C24) [Golgi] => ceramide-2' (C24) [endoplasmic reticulum] | several | - | - | -
r_3444: IPC synthase (PI (1-16:0, 2-16:1) ceramide-2' (C24)) | ceramide-2' (C24) [Golgi] + 1-phosphatidyl-1D-myo-inositol (1-16:0, 2-16:1) [Golgi membrane] + 1.85928 prot_Q06346 [cytoplasm] + 3.29721 prot_P36107 [cytoplasm] => inositol-P-ceramide B' (C24) [Golgi] + diglyceride (1-16:0, 2-16:1) [Golgi membrane] | several | 2.-.-.- | KEI1 and AUR1 | -
r_0749_EXP_1: MIPC synthase | GDP-alpha-D-mannose [Golgi] + inositol-P-ceramide B' (C24) [Golgi] + 3.6702 prot_P35206 [cytoplasm] + 3.58458 prot_P38287 [cytoplasm] => GDP [Golgi] + H+ [Golgi] + mannosylinositol phosphorylceramide B' (C24) [Golgi] | several | 2.-.-.-, 2.4.-.- | CSG2 and CSH1 | -
r_1509: mannosylinositol phosphorylceramide B' (C24) [Golgi] SLIME rxn | mannosylinositol phosphorylceramide B' (C24) [Golgi] => 1.07241 mannosylinositol phosphorylceramide backbone [Golgi] + 0.284483 C18:0 chain [cytoplasm] + 0.368644 C24:0 chain [cytoplasm] | several | - | - | -
r_1939: MIPC transport | mannosylinositol phosphorylceramide B' (C24) [Golgi] => mannosylinositol phosphorylceramide B' (C24) [endoplasmic reticulum] | several | - | - | -
r_0598: IPS phospholipase C | H2O [endoplasmic reticulum] + mannosylinositol phosphorylceramide B' (C24) [endoplasmic reticulum] + 5.02899 prot_P40015 [cytoplasm] => ceramide-2' (C24) [endoplasmic reticulum] + mannose-1D-myo-inositol 1-phosphate [endoplasmic reticulum] | several | 3.1.4.- | ISC1 | -
r_1939_REV: MIPC transport (reversible) | mannosylinositol phosphorylceramide B' (C24) [endoplasmic reticulum] => mannosylinositol phosphorylceramide B' (C24) [Golgi] | several | - | - | -
r_3364: inositolphosphotransferase (PI (1-16:0, 2-16:1) MIPC-B' (C24)) | mannosylinositol phosphorylceramide B' (C24) [Golgi] + 1-phosphatidyl-1D-myo-inositol (1-16:0, 2-16:1) [Golgi membrane] + 0.988344 prot_P38954 [cytoplasm] => inositol phosphomannosylinositol phosphoceramide B' (C24) [Golgi] + diglyceride (1-16:0, 2-16:1) [Golgi membrane] | several | 2.-.-.- | IPT1 | -
r_1481: inositol phosphomannosylinositol phosphoceramide B' (C24) [Golgi] SLIME rxn | inositol phosphomannosylinositol phosphoceramide B' (C24) [Golgi] => 1.31453 inositol phosphomannosylinositol phosphoceramide backbone [Golgi] + 0.284483 C18:0 chain [cytoplasm] + 0.368644 C24:0 chain [cytoplasm] | several | - | - | -
r_1922: M(IP)2C transport | inositol phosphomannosylinositol phosphoceramide B' (C24) [Golgi] => inositol phosphomannosylinositol phosphoceramide B' (C24) [endoplasmic reticulum] | several | - | - | -
r_0608: IPS phospholipase C | H2O [endoplasmic reticulum] + inositol phosphomannosylinositol phosphoceramide B' (C24) [endoplasmic reticulum] + 3.9875 prot_P40015 [cytoplasm] => ceramide-2' (C24) [endoplasmic reticulum] + mannose-(1D-myo-inositol 1-phosphate)2 [endoplasmic reticulum] | several | 3.1.4.- | ISC1 | -
r_1922_REV: M(IP)2C transport (reversible) | inositol phosphomannosylinositol phosphoceramide B' (C24) [endoplasmic reticulum] => inositol phosphomannosylinositol phosphoceramide B' (C24) [Golgi] | several | - | - | -
r_3365: inositolphosphotransferase (PI (1-16:1, 2-16:1) MIPC-B' (C24)) | mannosylinositol phosphorylceramide B' (C24) [Golgi] + 1-phosphatidyl-1D-myo-inositol (1-16:1, 2-16:1) [Golgi membrane] + 2.12338 prot_P38954 [cytoplasm] => inositol phosphomannosylinositol phosphoceramide B' (C24) [Golgi] + diglyceride (1-16:1, 2-16:1) [Golgi membrane] | several | 2.-.-.- | IPT1 | -
r_3366: inositolphosphotransferase (PI (1-18:0, 2-16:1) MIPC-B' (C24)) | mannosylinositol phosphorylceramide B' (C24) [Golgi] + 1-phosphatidyl-1D-myo-inositol (1-18:0, 2-16:1) [Golgi membrane] + 1.00367 prot_P38954 [cytoplasm] => inositol phosphomannosylinositol phosphoceramide B' (C24) [Golgi] + diglyceride (1-18:0, 2-16:1) [Golgi membrane] | several | 2.-.-.- | IPT1 | -
r_3367: inositolphosphotransferase (PI (1-18:1, 2-16:1) MIPC-B' (C24)) | mannosylinositol phosphorylceramide B' (C24) [Golgi] + 1-phosphatidyl-1D-myo-inositol (1-18:1, 2-16:1) [Golgi membrane] + 0.90311 prot_P38954 [cytoplasm] => inositol phosphomannosylinositol phosphoceramide B' (C24) [Golgi] + diglyceride (1-18:1, 2-16:1) [Golgi membrane] | several | 2.-.-.- | IPT1 | -
r_3792_REV: diglyceride (1-18:1, 2-16:1) transport, ER membrane-Golgi membrane (reversible) | diglyceride (1-18:1, 2-16:1) [Golgi membrane] => diglyceride (1-18:1, 2-16:1) [endoplasmic reticulum membrane] | several | - | - | -
r_2972: PC (1-16:0, 2-16:1) diacylglycerol (1-18:1, 2-16:1) acyltransferase, ER membrane | diglyceride (1-18:1, 2-16:1) [endoplasmic reticulum membrane] + phosphatidylcholine (1-16:0, 2-16:1) [endoplasmic reticulum membrane] + 6048.08 prot_P40345 [cytoplasm] => triglyceride (1-18:1, 2-16:1, 3-16:1) [endoplasmic reticulum membrane] + 1-acylglycerophosphocholine (16:0) [endoplasmic reticulum membrane] | several | 2.3.1.158 | LRO1 | -
r_2973: PC (1-16:1, 2-16:1) diacylglycerol (1-18:1, 2-16:1) acyltransferase, ER membrane | diglyceride (1-18:1, 2-16:1) [endoplasmic reticulum membrane] + phosphatidylcholine (1-16:1, 2-16:1) [endoplasmic reticulum membrane] + 6048.08 prot_P40345 [cytoplasm] => triglyceride (1-18:1, 2-16:1, 3-16:1) [endoplasmic reticulum membrane] + 1-acylglycerophosphocholine (16:1) [endoplasmic reticulum membrane] | several | 2.3.1.158 | LRO1 | -
r_2974: PC (1-18:0, 2-16:1) diacylglycerol (1-18:1, 2-16:1) acyltransferase, ER membrane | diglyceride (1-18:1, 2-16:1) [endoplasmic reticulum membrane] + phosphatidylcholine (1-18:0, 2-16:1) [endoplasmic reticulum membrane] + 6048.08 prot_P40345 [cytoplasm] => triglyceride (1-18:1, 2-16:1, 3-16:1) [endoplasmic reticulum membrane] + 1-acylglycerophosphocholine (18:0) [endoplasmic reticulum membrane] | several | 2.3.1.158 | LRO1 | -
r_2975: PC (1-18:1, 2-16:1) diacylglycerol (1-18:1, 2-16:1) acyltransferase, ER membrane | diglyceride (1-18:1, 2-16:1) [endoplasmic reticulum membrane] + phosphatidylcholine (1-18:1, 2-16:1) [endoplasmic reticulum membrane] + 6048.08 prot_P40345 [cytoplasm] => triglyceride (1-18:1, 2-16:1, 3-16:1) [endoplasmic reticulum membrane] + 1-acylglycerophosphocholine (18:1) [endoplasmic reticulum membrane] | several | 2.3.1.158 | LRO1 | -
r_2976: PC (1-16:0, 2-18:1) diacylglycerol (1-18:1, 2-16:1) acyltransferase, ER membrane | diglyceride (1-18:1, 2-16:1) [endoplasmic reticulum membrane] + phosphatidylcholine (1-16:0, 2-18:1) [endoplasmic reticulum membrane] + 6048.08 prot_P40345 [cytoplasm] => triglyceride (1-18:1, 2-16:1, 3-18:1) [endoplasmic reticulum membrane] + 1-acylglycerophosphocholine (16:0) [endoplasmic reticulum membrane] | several | 2.3.1.158 | LRO1 | -
r_2977: PC (1-16:1, 2-18:1) diacylglycerol (1-18:1, 2-16:1) acyltransferase, ER membrane | diglyceride (1-18:1, 2-16:1) [endoplasmic reticulum membrane] + phosphatidylcholine (1-16:1, 2-18:1) [endoplasmic reticulum membrane] + 6048.08 prot_P40345 [cytoplasm] => triglyceride (1-18:1, 2-16:1, 3-18:1) [endoplasmic reticulum membrane] + 1-acylglycerophosphocholine (16:1) [endoplasmic reticulum membrane] | several | 2.3.1.158 | LRO1 | -
r_2978: PC (1-18:0, 2-18:1) diacylglycerol (1-18:1, 2-16:1) acyltransferase, ER membrane | diglyceride (1-18:1, 2-16:1) [endoplasmic reticulum membrane] + phosphatidylcholine (1-18:0, 2-18:1) [endoplasmic reticulum membrane] + 6048.08 prot_P40345 [cytoplasm] => triglyceride (1-18:1, 2-16:1, 3-18:1) [endoplasmic reticulum membrane] + 1-acylglycerophosphocholine (18:0) [endoplasmic reticulum membrane] | several | 2.3.1.158 | LRO1 | -
r_2979: PC (1-18:1, 2-18:1) diacylglycerol (1-18:1, 2-16:1) acyltransferase, ER membrane | diglyceride (1-18:1, 2-16:1) [endoplasmic reticulum membrane] + phosphatidylcholine (1-18:1, 2-18:1) [endoplasmic reticulum membrane] + 6048.08 prot_P40345 [cytoplasm] => triglyceride (1-18:1, 2-16:1, 3-18:1) [endoplasmic reticulum membrane] + 1-acylglycerophosphocholine (18:1) [endoplasmic reticulum membrane] | several | 2.3.1.158 | LRO1 | -
r_3557_REV: diglyceride (1-18:1, 2-16:1) transport, cytoplasm-ER membrane (reversible) | diglyceride (1-18:1, 2-16:1) [endoplasmic reticulum membrane] => diglyceride (1-18:1, 2-16:1) [cytoplasm] | several | - | - | -
r_3591: diglyceride (1-18:1, 2-16:1) transport, cytoplasm-lipid particle | diglyceride (1-18:1, 2-16:1) [cytoplasm] => diglyceride (1-18:1, 2-16:1) [lipid particle] | several | - | - | -
r_3643_REV: diglyceride (1-18:1, 2-16:1) transport, nucleus-cytoplasm (reversible) | diglyceride (1-18:1, 2-16:1) [cytoplasm] => diglyceride (1-18:1, 2-16:1) [nucleus] | several | - | - | -
r_3643: diglyceride (1-18:1, 2-16:1) transport, nucleus-cytoplasm | diglyceride (1-18:1, 2-16:1) [nucleus] => diglyceride (1-18:1, 2-16:1) [cytoplasm] | several | - | - | -
r_3675_REV: diglyceride (1-18:1, 2-16:1) transport, mitochondrial membrane-cytoplasm (reversible) | diglyceride (1-18:1, 2-16:1) [cytoplasm] => diglyceride (1-18:1, 2-16:1) [mitochondrial membrane] | several | - | - | -
r_3675: diglyceride (1-18:1, 2-16:1) transport, mitochondrial membrane-cytoplasm | diglyceride (1-18:1, 2-16:1) [mitochondrial membrane] => diglyceride (1-18:1, 2-16:1) [cytoplasm] | several | - | - | -
r_3792: diglyceride (1-18:1, 2-16:1) transport, ER membrane-Golgi membrane | diglyceride (1-18:1, 2-16:1) [endoplasmic reticulum membrane] => diglyceride (1-18:1, 2-16:1) [Golgi membrane] | several | - | - | -
r_4094: diglyceride (1-18:1, 2-16:1) [endoplasmic reticulum membrane] SLIME rxn | diglyceride (1-18:1, 2-16:1) [endoplasmic reticulum membrane] => 0.592944 diglyceride backbone [endoplasmic reticulum membrane] + 0.254413 C16:1 chain [cytoplasm] + 0.282467 C18:1 chain [cytoplasm] | several | - | - | -
r_3368: inositolphosphotransferase (PI (1-16:0, 2-18:1) MIPC-B' (C24)) | mannosylinositol phosphorylceramide B' (C24) [Golgi] + 1-phosphatidyl-1D-myo-inositol (1-16:0, 2-18:1) [Golgi membrane] + 1.51264 prot_P38954 [cytoplasm] => inositol phosphomannosylinositol phosphoceramide B' (C24) [Golgi] + diglyceride (1-16:0, 2-18:1) [Golgi membrane] | several | 2.-.-.- | IPT1 | -
r_3369: inositolphosphotransferase (PI (1-16:1, 2-18:1) MIPC-B' (C24)) | mannosylinositol phosphorylceramide B' (C24) [Golgi] + 1-phosphatidyl-1D-myo-inositol (1-16:1, 2-18:1) [Golgi membrane] + 0.90311 prot_P38954 [cytoplasm] => inositol phosphomannosylinositol phosphoceramide B' (C24) [Golgi] + diglyceride (1-16:1, 2-18:1) [Golgi membrane] | several | 2.-.-.- | IPT1 | -
r_3370: inositolphosphotransferase (PI (1-18:0, 2-18:1) MIPC-B' (C24)) | mannosylinositol phosphorylceramide B' (C24) [Golgi] + 1-phosphatidyl-1D-myo-inositol (1-18:0, 2-18:1) [Golgi membrane] + 1.59344 prot_P38954 [cytoplasm] => inositol phosphomannosylinositol phosphoceramide B' (C24) [Golgi] + diglyceride (1-18:0, 2-18:1) [Golgi membrane] | several | 2.-.-.- | IPT1 | -
r_3371: inositolphosphotransferase (PI (1-18:1, 2-18:1) MIPC-B' (C24)) | mannosylinositol phosphorylceramide B' (C24) [Golgi] + 1-phosphatidyl-1D-myo-inositol (1-18:1, 2-18:1) [Golgi membrane] + 0.907395 prot_P38954 [cytoplasm] => inositol phosphomannosylinositol phosphoceramide B' (C24) [Golgi] + diglyceride (1-18:1, 2-18:1) [Golgi membrane] | several | 2.-.-.- | IPT1 | -
r_0749_EXP_2: MIPC synthase | GDP-alpha-D-mannose [Golgi] + inositol-P-ceramide B' (C24) [Golgi] + 3.6702 prot_P35206 [cytoplasm] + 3.61899 prot_P33300 [cytoplasm] => GDP [Golgi] + H+ [Golgi] + mannosylinositol phosphorylceramide B' (C24) [Golgi] | several | 2.-.-.-, 2.4.-.- | CSG2 and SUR1 | -
r_1449: inositol-P-ceramide B' (C24) [Golgi] SLIME rxn | inositol-P-ceramide B' (C24) [Golgi] => 0.910264 inositol-P-ceramide backbone [Golgi] + 0.284483 C18:0 chain [cytoplasm] + 0.368644 C24:0 chain [cytoplasm] | several | - | - | -
r_4053: inositol-P-ceramide transport | inositol-P-ceramide backbone [Golgi] => inositol-P-ceramide backbone [cytoplasm] | several | - | - | -
r_1853: IPC transport | inositol-P-ceramide B' (C24) [Golgi] => inositol-P-ceramide B' (C24) [endoplasmic reticulum] | several | - | - | -
r_0648: IPS phospholipase C | H2O [endoplasmic reticulum] + inositol-P-ceramide B' (C24) [endoplasmic reticulum] + 5.25577 prot_P40015 [cytoplasm] => 1D-myo-inositol 1-phosphate [endoplasmic reticulum] + ceramide-2' (C24) [endoplasmic reticulum] + 2 H+ [endoplasmic reticulum] | several | 3.1.4.- | ISC1 | -
r_1562: 1D-myo-inositol 1-phosphate transport | 1D-myo-inositol 1-phosphate [endoplasmic reticulum] => 1D-myo-inositol 1-phosphate [cytoplasm] | several | - | - | -
r_1562_REV: 1D-myo-inositol 1-phosphate transport (reversible) | 1D-myo-inositol 1-phosphate [cytoplasm] => 1D-myo-inositol 1-phosphate [endoplasmic reticulum] | several | - | - | -
r_1853_REV: IPC transport (reversible) | inositol-P-ceramide B' (C24) [endoplasmic reticulum] => inositol-P-ceramide B' (C24) [Golgi] | several | - | - | -
r_3445: IPC synthase (PI (1-16:1, 2-16:1) ceramide-2' (C24)) | ceramide-2' (C24) [Golgi] + 1-phosphatidyl-1D-myo-inositol (1-16:1, 2-16:1) [Golgi membrane] + 11.2754 prot_Q06346 [cytoplasm] + 19.9956 prot_P36107 [cytoplasm] => inositol-P-ceramide B' (C24) [Golgi] + diglyceride (1-16:1, 2-16:1) [Golgi membrane] | several | 2.-.-.- | KEI1 and AUR1 | -
r_3446: IPC synthase (PI (1-18:0, 2-16:1) ceramide-2' (C24)) | ceramide-2' (C24) [Golgi] + 1-phosphatidyl-1D-myo-inositol (1-18:0, 2-16:1) [Golgi membrane] + 1.98764 prot_Q06346 [cytoplasm] + 3.52486 prot_P36107 [cytoplasm] => inositol-P-ceramide B' (C24) [Golgi] + diglyceride (1-18:0, 2-16:1) [Golgi membrane] | several | 2.-.-.- | KEI1 and AUR1 | -
r_3447: IPC synthase (PI (1-18:1, 2-16:1) ceramide-2' (C24)) | ceramide-2' (C24) [Golgi] + 1-phosphatidyl-1D-myo-inositol (1-18:1, 2-16:1) [Golgi membrane] + 1.48185 prot_Q06346 [cytoplasm] + 2.6279 prot_P36107 [cytoplasm] => inositol-P-ceramide B' (C24) [Golgi] + diglyceride (1-18:1, 2-16:1) [Golgi membrane] | several | 2.-.-.- | KEI1 and AUR1 | -
r_3448: IPC synthase (PI (1-16:0, 2-18:1) ceramide-2' (C24)) | ceramide-2' (C24) [Golgi] + 1-phosphatidyl-1D-myo-inositol (1-16:0, 2-18:1) [Golgi membrane] + 4.33486 prot_Q06346 [cytoplasm] + 7.68738 prot_P36107 [cytoplasm] => inositol-P-ceramide B' (C24) [Golgi] + diglyceride (1-16:0, 2-18:1) [Golgi membrane] | several | 2.-.-.- | KEI1 and AUR1 | -
r_3449: IPC synthase (PI (1-16:1, 2-18:1) ceramide-2' (C24)) | ceramide-2' (C24) [Golgi] + 1-phosphatidyl-1D-myo-inositol (1-16:1, 2-18:1) [Golgi membrane] + 1.48185 prot_Q06346 [cytoplasm] + 2.6279 prot_P36107 [cytoplasm] => inositol-P-ceramide B' (C24) [Golgi] + diglyceride (1-16:1, 2-18:1) [Golgi membrane] | several | 2.-.-.- | KEI1 and AUR1 | -
r_3450: IPC synthase (PI (1-18:0, 2-18:1) ceramide-2' (C24)) | ceramide-2' (C24) [Golgi] + 1-phosphatidyl-1D-myo-inositol (1-18:0, 2-18:1) [Golgi membrane] + 4.67746 prot_Q06346 [cytoplasm] + 8.29495 prot_P36107 [cytoplasm] => inositol-P-ceramide B' (C24) [Golgi] + diglyceride (1-18:0, 2-18:1) [Golgi membrane] | several | 2.-.-.- | KEI1 and AUR1 | -
r_3451: IPC synthase (PI (1-18:1, 2-18:1) ceramide-2' (C24)) | ceramide-2' (C24) [Golgi] + 1-phosphatidyl-1D-myo-inositol (1-18:1, 2-18:1) [Golgi membrane] + 1.58293 prot_Q06346 [cytoplasm] + 2.80715 prot_P36107 [cytoplasm] => inositol-P-ceramide B' (C24) [Golgi] + diglyceride (1-18:1, 2-18:1) [Golgi membrane] | several | 2.-.-.- | KEI1 and AUR1 | -
r_4070: ceramide-2' (C24) [Golgi] SLIME rxn | ceramide-2' (C24) [Golgi] => 0.668141 ceramide backbone [Golgi] + 0.284483 C18:0 chain [cytoplasm] + 0.368644 C24:0 chain [cytoplasm] | several | - | - | -
r_4051: ceramide transport | ceramide backbone [Golgi] => ceramide backbone [cytoplasm] | several | - | - | -
r_0340_REV: dihydroceramidase (reversible) | ceramide-1 (C24) [endoplasmic reticulum] + H2O [endoplasmic reticulum] + 6.08491 prot_Q02896 [cytoplasm] => lignoceric acid [endoplasmic reticulum] + sphinganine [endoplasmic reticulum] | several | 3.5.1.- | YDC1 | -
r_0340: dihydroceramidase | lignoceric acid [endoplasmic reticulum] + sphinganine [endoplasmic reticulum] + 4.70326 prot_Q02896 [cytoplasm] => ceramide-1 (C24) [endoplasmic reticulum] + H2O [endoplasmic reticulum] | several | 3.5.1.- | YDC1 | -
r_1676_REV: ceramide transport (reversible) | ceramide-1 (C24) [endoplasmic reticulum] => ceramide-1 (C24) [Golgi] | several | - | - | -
r_1676: ceramide transport | ceramide-1 (C24) [Golgi] => ceramide-1 (C24) [endoplasmic reticulum] | several | - | - | -
r_3428: IPC synthase (PI (1-16:0, 2-16:1) ceramide-1 (C24)) | ceramide-1 (C24) [Golgi] + 1-phosphatidyl-1D-myo-inositol (1-16:0, 2-16:1) [Golgi membrane] + 1.8625 prot_Q06346 [cytoplasm] + 3.30294 prot_P36107 [cytoplasm] => inositol-P-ceramide A (C24) [Golgi] + diglyceride (1-16:0, 2-16:1) [Golgi membrane] | several | 2.-.-.- | KEI1 and AUR1 | -
r_0747_EXP_1: MIPC synthase | GDP-alpha-D-mannose [Golgi] + inositol-P-ceramide A (C24) [Golgi] + 3.6702 prot_P35206 [cytoplasm] + 3.58458 prot_P38287 [cytoplasm] => GDP [Golgi] + H+ [Golgi] + mannosylinositol phosphorylceramide A (C24) [Golgi] | several | 2.-.-.-, 2.4.-.- | CSG2 and CSH1 | -
r_1513: mannosylinositol phosphorylceramide A (C24) [Golgi] SLIME rxn | mannosylinositol phosphorylceramide A (C24) [Golgi] => 1.05641 mannosylinositol phosphorylceramide backbone [Golgi] + 0.284483 C18:0 chain [cytoplasm] + 0.368644 C24:0 chain [cytoplasm] | several | - | - | -
r_1937: MIPC transport | mannosylinositol phosphorylceramide A (C24) [Golgi] => mannosylinositol phosphorylceramide A (C24) [endoplasmic reticulum] | several | - | - | -
r_0596: IPS phospholipase C | H2O [endoplasmic reticulum] + mannosylinositol phosphorylceramide A (C24) [endoplasmic reticulum] + 4.77722 prot_P40015 [cytoplasm] => ceramide-1 (C24) [endoplasmic reticulum] + mannose-1D-myo-inositol 1-phosphate [endoplasmic reticulum] | several | 3.1.4.- | ISC1 | -
r_1937_REV: MIPC transport (reversible) | mannosylinositol phosphorylceramide A (C24) [endoplasmic reticulum] => mannosylinositol phosphorylceramide A (C24) [Golgi] | several | - | - | -
r_3348: inositolphosphotransferase (PI (1-16:0, 2-16:1) MIPC-A (C24)) | mannosylinositol phosphorylceramide A (C24) [Golgi] + 1-phosphatidyl-1D-myo-inositol (1-16:0, 2-16:1) [Golgi membrane] + 0.988344 prot_P38954 [cytoplasm] => inositol phosphomannosylinositol phosphoceramide A (C24) [Golgi] + diglyceride (1-16:0, 2-16:1) [Golgi membrane] | several | 2.-.-.- | IPT1 | -
r_3349: inositolphosphotransferase (PI (1-16:1, 2-16:1) MIPC-A (C24)) | mannosylinositol phosphorylceramide A (C24) [Golgi] + 1-phosphatidyl-1D-myo-inositol (1-16:1, 2-16:1) [Golgi membrane] + 1.93185 prot_P38954 [cytoplasm] => inositol phosphomannosylinositol phosphoceramide A (C24) [Golgi] + diglyceride (1-16:1, 2-16:1) [Golgi membrane] | several | 2.-.-.- | IPT1 | -
r_3350: inositolphosphotransferase (PI (1-18:0, 2-16:1) MIPC-A (C24)) | mannosylinositol phosphorylceramide A (C24) [Golgi] + 1-phosphatidyl-1D-myo-inositol (1-18:0, 2-16:1) [Golgi membrane] + 1.00367 prot_P38954 [cytoplasm] => inositol phosphomannosylinositol phosphoceramide A (C24) [Golgi] + diglyceride (1-18:0, 2-16:1) [Golgi membrane] | several | 2.-.-.- | IPT1 | -
r_3351: inositolphosphotransferase (PI (1-18:1, 2-16:1) MIPC-A (C24)) | mannosylinositol phosphorylceramide A (C24) [Golgi] + 1-phosphatidyl-1D-myo-inositol (1-18:1, 2-16:1) [Golgi membrane] + 0.90311 prot_P38954 [cytoplasm] => inositol phosphomannosylinositol phosphoceramide A (C24) [Golgi] + diglyceride (1-18:1, 2-16:1) [Golgi membrane] | several | 2.-.-.- | IPT1 | -
r_3352: inositolphosphotransferase (PI (1-16:0, 2-18:1) MIPC-A (C24)) | mannosylinositol phosphorylceramide A (C24) [Golgi] + 1-phosphatidyl-1D-myo-inositol (1-16:0, 2-18:1) [Golgi membrane] + 1.51264 prot_P38954 [cytoplasm] => inositol phosphomannosylinositol phosphoceramide A (C24) [Golgi] + diglyceride (1-16:0, 2-18:1) [Golgi membrane] | several | 2.-.-.- | IPT1 | -
r_3353: inositolphosphotransferase (PI (1-16:1, 2-18:1) MIPC-A (C24)) | mannosylinositol phosphorylceramide A (C24) [Golgi] + 1-phosphatidyl-1D-myo-inositol (1-16:1, 2-18:1) [Golgi membrane] + 0.90311 prot_P38954 [cytoplasm] => inositol phosphomannosylinositol phosphoceramide A (C24) [Golgi] + diglyceride (1-16:1, 2-18:1) [Golgi membrane] | several | 2.-.-.- | IPT1 | -
r_3355: inositolphosphotransferase (PI (1-18:1, 2-18:1) MIPC-A (C24)) | mannosylinositol phosphorylceramide A (C24) [Golgi] + 1-phosphatidyl-1D-myo-inositol (1-18:1, 2-18:1) [Golgi membrane] + 0.907395 prot_P38954 [cytoplasm] => inositol phosphomannosylinositol phosphoceramide A (C24) [Golgi] + diglyceride (1-18:1, 2-18:1) [Golgi membrane] | several | 2.-.-.- | IPT1 | -
r_0747_EXP_2: MIPC synthase | GDP-alpha-D-mannose [Golgi] + inositol-P-ceramide A (C24) [Golgi] + 3.6702 prot_P35206 [cytoplasm] + 3.61899 prot_P33300 [cytoplasm] => GDP [Golgi] + H+ [Golgi] + mannosylinositol phosphorylceramide A (C24) [Golgi] | several | 2.-.-.-, 2.4.-.- | CSG2 and SUR1 | -
r_1453: inositol-P-ceramide A (C24) [Golgi] SLIME rxn | inositol-P-ceramide A (C24) [Golgi] => 0.894264 inositol-P-ceramide backbone [Golgi] + 0.284483 C18:0 chain [cytoplasm] + 0.368644 C24:0 chain [cytoplasm] | several | - | - | -
r_1851: IPC transport | inositol-P-ceramide A (C24) [Golgi] => inositol-P-ceramide A (C24) [endoplasmic reticulum] | several | - | - | -
r_0646: IPS phospholipase C | H2O [endoplasmic reticulum] + inositol-P-ceramide A (C24) [endoplasmic reticulum] + 5.24886 prot_P40015 [cytoplasm] => 1D-myo-inositol 1-phosphate [endoplasmic reticulum] + ceramide-1 (C24) [endoplasmic reticulum] + 2 H+ [endoplasmic reticulum] | several | 3.1.4.- | ISC1 | -
r_1851_REV: IPC transport (reversible) | inositol-P-ceramide A (C24) [endoplasmic reticulum] => inositol-P-ceramide A (C24) [Golgi] | several | - | - | -
r_3429: IPC synthase (PI (1-16:1, 2-16:1) ceramide-1 (C24)) | ceramide-1 (C24) [Golgi] + 1-phosphatidyl-1D-myo-inositol (1-16:1, 2-16:1) [Golgi membrane] + 11.2096 prot_Q06346 [cytoplasm] + 19.879 prot_P36107 [cytoplasm] => inositol-P-ceramide A (C24) [Golgi] + diglyceride (1-16:1, 2-16:1) [Golgi membrane] | several | 2.-.-.- | KEI1 and AUR1 | -
r_3430: IPC synthase (PI (1-18:0, 2-16:1) ceramide-1 (C24)) | ceramide-1 (C24) [Golgi] + 1-phosphatidyl-1D-myo-inositol (1-18:0, 2-16:1) [Golgi membrane] + 1.99017 prot_Q06346 [cytoplasm] + 3.52934 prot_P36107 [cytoplasm] => inositol-P-ceramide A (C24) [Golgi] + diglyceride (1-18:0, 2-16:1) [Golgi membrane] | several | 2.-.-.- | KEI1 and AUR1 | -
r_3431: IPC synthase (PI (1-18:1, 2-16:1) ceramide-1 (C24)) | ceramide-1 (C24) [Golgi] + 1-phosphatidyl-1D-myo-inositol (1-18:1, 2-16:1) [Golgi membrane] + 1.48304 prot_Q06346 [cytoplasm] + 2.63001 prot_P36107 [cytoplasm] => inositol-P-ceramide A (C24) [Golgi] + diglyceride (1-18:1, 2-16:1) [Golgi membrane] | several | 2.-.-.- | KEI1 and AUR1 | -
r_3432: IPC synthase (PI (1-16:0, 2-18:1) ceramide-1 (C24)) | ceramide-1 (C24) [Golgi] + 1-phosphatidyl-1D-myo-inositol (1-16:0, 2-18:1) [Golgi membrane] + 4.31124 prot_Q06346 [cytoplasm] + 7.64551 prot_P36107 [cytoplasm] => inositol-P-ceramide A (C24) [Golgi] + diglyceride (1-16:0, 2-18:1) [Golgi membrane] | several | 2.-.-.- | KEI1 and AUR1 | -
r_3433: IPC synthase (PI (1-16:1, 2-18:1) ceramide-1 (C24)) | ceramide-1 (C24) [Golgi] + 1-phosphatidyl-1D-myo-inositol (1-16:1, 2-18:1) [Golgi membrane] + 1.48304 prot_Q06346 [cytoplasm] + 2.63001 prot_P36107 [cytoplasm] => inositol-P-ceramide A (C24) [Golgi] + diglyceride (1-16:1, 2-18:1) [Golgi membrane] | several | 2.-.-.- | KEI1 and AUR1 | -
r_3434: IPC synthase (PI (1-18:0, 2-18:1) ceramide-1 (C24)) | ceramide-1 (C24) [Golgi] + 1-phosphatidyl-1D-myo-inositol (1-18:0, 2-18:1) [Golgi membrane] + 4.64546 prot_Q06346 [cytoplasm] + 8.23821 prot_P36107 [cytoplasm] => inositol-P-ceramide A (C24) [Golgi] + diglyceride (1-18:0, 2-18:1) [Golgi membrane] | several | 2.-.-.- | KEI1 and AUR1 | -
r_3435: IPC synthase (PI (1-18:1, 2-18:1) ceramide-1 (C24)) | ceramide-1 (C24) [Golgi] + 1-phosphatidyl-1D-myo-inositol (1-18:1, 2-18:1) [Golgi membrane] + 1.58544 prot_Q06346 [cytoplasm] + 2.8116 prot_P36107 [cytoplasm] => inositol-P-ceramide A (C24) [Golgi] + diglyceride (1-18:1, 2-18:1) [Golgi membrane] | several | 2.-.-.- | KEI1 and AUR1 | -
r_4066: ceramide-1 (C24) [Golgi] SLIME rxn | ceramide-1 (C24) [Golgi] => 0.652142 ceramide backbone [Golgi] + 0.284483 C18:0 chain [cytoplasm] + 0.368644 C24:0 chain [cytoplasm] | several | - | - | -
r_0919: phytoceramidase | lignoceric acid [endoplasmic reticulum] + phytosphingosine [endoplasmic reticulum] + 11.3887 prot_P38298 [cytoplasm] => ceramide-2 (C24) [endoplasmic reticulum] + H2O [endoplasmic reticulum] | several | 3.5.1.- | YPC1 | -
r_0342: dihydroceramidase | ceramide-2 (C24) [endoplasmic reticulum] + H2O [endoplasmic reticulum] + 6.01573 prot_Q02896 [cytoplasm] => lignoceric acid [endoplasmic reticulum] + phytosphingosine [endoplasmic reticulum] | several | 3.5.1.- | YDC1 | -
r_3937_REV: lignoceric acid transport, ER membrane-ER (reversible) | lignoceric acid [endoplasmic reticulum] => lignoceric acid [endoplasmic reticulum membrane] | several | - | - | -
r_2214: fatty-acid--CoA ligase (lignoceric acid), ER membrane | CoA [endoplasmic reticulum membrane] + ATP [endoplasmic reticulum membrane] + lignoceric acid [endoplasmic reticulum membrane] + 6.67907 prot_P38225 [cytoplasm] => tetracosanoyl-CoA [endoplasmic reticulum membrane] + AMP [endoplasmic reticulum membrane] + diphosphate [endoplasmic reticulum membrane] | several | - | FAT1 | -
r_2214_REV: fatty-acid--CoA ligase (lignoceric acid), ER membrane (reversible) | tetracosanoyl-CoA [endoplasmic reticulum membrane] + AMP [endoplasmic reticulum membrane] + diphosphate [endoplasmic reticulum membrane] + 12.2067 prot_P38225 [cytoplasm] => CoA [endoplasmic reticulum membrane] + ATP [endoplasmic reticulum membrane] + lignoceric acid [endoplasmic reticulum membrane] | several | - | FAT1 | -
r_3683: lignoceric acid transport, ER membrane-lipid particle | lignoceric acid [endoplasmic reticulum membrane] => lignoceric acid [lipid particle] | several | - | - | -
r_2217: fatty-acid--CoA ligase (lignoceric acid), lipid particle | CoA [lipid particle] + ATP [lipid particle] + lignoceric acid [lipid particle] + 6.67907 prot_P38225 [cytoplasm] => diphosphate [lipid particle] + AMP [lipid particle] + tetracosanoyl-CoA [lipid particle] | several | - | FAT1 | -
r_2217_REV: fatty-acid--CoA ligase (lignoceric acid), lipid particle (reversible) | diphosphate [lipid particle] + AMP [lipid particle] + tetracosanoyl-CoA [lipid particle] + 12.2067 prot_P38225 [cytoplasm] => CoA [lipid particle] + ATP [lipid particle] + lignoceric acid [lipid particle] | several | - | FAT1 | -
r_3683_REV: lignoceric acid transport, ER membrane-lipid particle (reversible) | lignoceric acid [lipid particle] => lignoceric acid [endoplasmic reticulum membrane] | several | - | - | -
r_3901_REV: lignoceric acid transport, cell envelope-ER membrane (reversible) | lignoceric acid [endoplasmic reticulum membrane] => lignoceric acid [cell envelope] | several | - | - | -
r_2211: fatty-acid--CoA ligase (lignoceric acid), cell envelope | ATP [cell envelope] + CoA [cell envelope] + lignoceric acid [cell envelope] + 746.619 prot_P39002 [cytoplasm] => AMP [cell envelope] + diphosphate [cell envelope] + tetracosanoyl-CoA [cell envelope] | several | 6.2.1.3 | FAA3 | -
r_2211_REV: fatty-acid--CoA ligase (lignoceric acid), cell envelope (reversible) | AMP [cell envelope] + diphosphate [cell envelope] + tetracosanoyl-CoA [cell envelope] + 61.7891 prot_P39002 [cytoplasm] => ATP [cell envelope] + CoA [cell envelope] + lignoceric acid [cell envelope] | several | 6.2.1.3 | FAA3 | -
r_3901: lignoceric acid transport, cell envelope-ER membrane | lignoceric acid [cell envelope] => lignoceric acid [endoplasmic reticulum membrane] | several | - | - | -
r_3937: lignoceric acid transport, ER membrane-ER | lignoceric acid [endoplasmic reticulum membrane] => lignoceric acid [endoplasmic reticulum] | several | - | - | -
r_3614: tetracosanoyl-CoA transport, cell envelope-cytoplasm | tetracosanoyl-CoA [cell envelope] => tetracosanoyl-CoA [cytoplasm] | several | - | - | -
r_2063: tetracosanoyl-CoA transport | tetracosanoyl-CoA [cytoplasm] => tetracosanoyl-CoA [endoplasmic reticulum] | several | - | - | -
r_0265: ceramide-2 synthase (24C) | phytosphingosine [endoplasmic reticulum] + tetracosanoyl-CoA [endoplasmic reticulum] + 227.36 prot_P38703 [cytoplasm] + 229.88 prot_P28496 [cytoplasm] + 161.477 prot_Q03579 [cytoplasm] => ceramide-2 (C24) [endoplasmic reticulum] + CoA [endoplasmic reticulum] + H+ [endoplasmic reticulum] | several | 2.3.1.24 | LAC1 and LAG1 and LIP1 | -